SGB_010 (petemeng/metagenomics-best-practices): glucose and glucose-1-phosphate degradation
Organism: an organism or community that the file does not name
12 reactions and 2 genes.

- H2O + Glucose-1-phosphate → Phosphate + D-Glucose in the cytosol. D-Glucose-1-phosphate phosphohydrolase (EC 3.1.3.10), encoded by SGB_010__k141_52724_11.
- Glucose-1-phosphate ⇌ D-glucose-6-phosphate in the cytosol. alpha-D-Glucose 1-phosphate 1,6-phosphomutase (EC 5.4.2.2), encoded by SGB_010__k141_13350_10.
- Ribose 1-phosphate ⇌ ribose-5-phosphate in the cytosol. D-Ribose 1,5-phosphomutase (EC 5.4.2.2), encoded by SGB_010__k141_13350_10.
- alpha-D-Hexose 1-phosphate ⇌ alpha-D-Hexose 6-phosphate in the cytosol. alpha-D-Hexose 1-phosphate 1,6-phosphomutase (EC 5.4.2.2), encoded by SGB_010__k141_13350_10.
- H2O + N-Acetyl-D-galactosamine 1-phosphate → Phosphate + H+ + N-Acetyl-D-chondrosamine in the cytosol. N-acetyl-D-galactosamine 1-phosphatase (periplasm) (EC 3.1.3.10), encoded by SGB_010__k141_52724_11.
- H2O + N-Acetyl-D-glucosamine1-phosphate → Phosphate + N-Acetyl-D-glucosamine in the cytosol. N-acetyl-D-glucosamine 1-phosphatase (periplasm) (EC 3.1.3.10), encoded by SGB_010__k141_52724_11.
- H2O + D-Galactose 1-phosphate → Phosphate + Galactose in the cytosol. D-galactose 1-phosphatase (EC 3.1.3.10), encoded by SGB_010__k141_52724_11.
- Glucose-1-phosphate ⇌ beta-D-Glucose 6-phosphate in the cytosol. alpha-D-glucose 1,6-phosphomutase (EC 5.4.2.2), encoded by SGB_010__k141_13350_10.
- H2O + Glucose-1-phosphate → Phosphate + beta-D-Glucose in the cytosol. D-Glucose-1-phosphate phosphohydrolase (EC 3.1.3.10), encoded by SGB_010__k141_52724_11.
- H2O + Glucose-1-phosphate → Phosphate + ALPHA-D-GLUCOSE in the cytosol. alpha-D-glucose-1-phosphate phosphohydrolase (EC 3.1.3.10), encoded by SGB_010__k141_52724_11.
- Ribose 1-phosphate ⇌ alpha-D-Ribose 5-phosphate in the cytosol. D-Ribose 1,5-phosphomutase (EC 5.4.2.2), encoded by SGB_010__k141_13350_10.
- H2O + Glucose-1-phosphate → Phosphate + (2R,3S,4R,5R)-2,3,4,5,6-pentahydroxyhexanal in the cytosol. alpha-D-glucose-1-phosphate phosphohydrolase (EC 3.1.3.10), encoded by SGB_010__k141_52724_11.